Path2Models BMID000000142406: Pentose and glucuronate interconversions
Organism: Escherichia coli (strain ATCC 33849 / DSM 4235 / NCIB 12045 / K12 / DH1)
27 reactions and 45 genes.
The model assigns no subsystems; reactions are grouped by the KEGG pathway of their KEGG reaction, so a group may be only a fragment of its pathway. Arrows are two-way because the pipeline did not curate directions.

- D-xylulose 5-phosphate(2-) ⇌ D-ribulose 5-phosphate(2-) in the intracellular. D-Ribulose-5-phosphate 3-epimerase (EC 5.1.3.1), encoded by EcDH1_0327 or MetaCyc_GJMW_329_MONOMER or MetaCyc_GJMW_1086_MONOMER or MetaCyc_GJMW_1720_MONOMER or MetaCyc_GJMW_3780_MONOMER or MetaCyc_GJMW_3992_MONOMER.
- H(+) + D-ribulose 5-phosphate(2-) + ADP ⇌ ATP + D-Ribulose in the intracellular. ATP:D-ribulose 5-phosphotransferase (EC 2.7.1.16, 2.7.1.47), encoded by EcDH1_3536.
- H(+) + 3-dehydro-L-gulonate 6-phosphate ⇌ L-xylulose 5-phosphate(2-) + CO(2) in the intracellular. 3-dehydro-L-gulonate-6-phosphate carboxy-lyase (EC 4.1.1.85), encoded by EcDH1_0129 or EcDH1_3797 or MetaCyc_GJMW_130_MONOMER or MetaCyc_GJMW_3879_MONOMER.
- L-xylulose 5-phosphate(2-) ⇌ L-ribulose 5-phosphate(2-) in the intracellular. L-ribulose-5-phosphate 3-epimerase (EC 5.-.-.-, 5.1.3.1, 5.1.3.22), encoded by EcDH1_0128 or EcDH1_3796 or MetaCyc_GJMW_129_MONOMER or MetaCyc_GJMW_3878_MONOMER.
- H(+) + ADP + L-ribulose 5-phosphate(2-) ⇌ L-Ribulose + ATP in the intracellular. ATP:L-ribulose 5-phosphotransferase (EC 2.7.1.16), encoded by EcDH1_3536.
- L-arabinopyranose ⇌ L-Ribulose in the intracellular. L-Arabinose aldose-ketose-isomerase (EC 5.3.1.4), encoded by EcDH1_3537.
- D-xylulose 5-phosphate(2-) ⇌ L-ribulose 5-phosphate(2-) in the intracellular. L-ribulose-5-phosphate 4-epimerase (EC 5.1.3.4), encoded by EcDH1_0127 or EcDH1_3538 or EcDH1_3795 or MetaCyc_GJMW_128_MONOMER or MetaCyc_GJMW_3616_MONOMER.
- H(+) + L-xylulose 5-phosphate(2-) + ADP ⇌ ATP + L-Xylulose in the intracellular. ATP:L-xylulose 5-phosphotransferase (EC 2.7.1.53), encoded by EcDH1_0130.
- ATP + L-Xylulose ⇌ ADP + L-Xylulose 1-phosphate in the intracellular. ATP:L-xylulose 1-phosphotransferase (EC 2.7.1.5), encoded by EcDH1_4080.
- H(+) + glycolaldehyde + glycerone phosphate ⇌ L-Xylulose 1-phosphate in the intracellular. L-xylulose 1-phosphate glycolaldehyde-lyase (glycerone-phosphate-forming) (EC 4.1.2.19), encoded by EcDH1_4082.
- H(+) + 3-dehydro-L-gulonate 6-phosphate + ADP ⇌ ATP + 3-dehydro-L-gulonate in the intracellular. ATP:3-dehydro-L-gulonate 6-phosphotransferase (EC 2.7.1.53), encoded by EcDH1_0130.
- H(+) + NADH(2-) + 2,3-diketogulonate ⇌ 3-dehydro-L-gulonate + NAD(+) in the intracellular. 3-Dehydro-L-gulonate:NAD+ 2-oxidoreductase (EC 1.1.1.130), encoded by EcDH1_0135.
- H(+) + NADPH + 2,3-diketogulonate ⇌ NADP(+) + 3-dehydro-L-gulonate in the intracellular. 3-Dehydro-L-gulonate:NADP+ 2-oxidoreductase (EC 1.1.1.130), encoded by EcDH1_0135.
- H2O + UDP-D-glucose(2-) + 2 NAD(+) ⇌ 3 H(+) + 2 NADH(2-) + UDP-alpha-D-glucuronate(3-) in the intracellular. UDP-glucose:NAD+ 6-oxidoreductase (EC 1.1.1.22), encoded by EcDH1_1629 or MetaCyc_GJMW_1666_MONOMER.
- H(+) + NADH(2-) + D-fructuronate ⇌ D-mannonate + NAD(+) in the intracellular. D-Mannonate:NAD+ 5-oxidoreductase (EC 1.1.1.57), encoded by EcDH1_3674.
- H2O + 2-dehydro-3-deoxy-D-gluconate ⇌ D-mannonate in the intracellular. D-mannonate hydro-lyase (EC 4.2.1.8), encoded by EcDH1_3675 or MetaCyc_GJMW_3756_MONOMER.
- H(+) + NADH(2-) + D-Tagaturonate ⇌ D-altronate + NAD(+) in the intracellular. D-Altronate:NAD+ 3-oxidoreductase (EC 1.1.1.57, 1.1.1.58), encoded by EcDH1_2125.
- H2O + 2-dehydro-3-deoxy-D-gluconate ⇌ D-altronate in the intracellular. D-altronate hydro-lyase (2-dehydro-3-deoxy-D-gluconate-forming) (EC 4.2.1.7), encoded by EcDH1_0610 or MetaCyc_GJMW_622_MONOMER.
- H(+) + NADH(2-) + 3-deoxy-D-glycero-hexo-2,5-diulosonate ⇌ 2-dehydro-3-deoxy-D-gluconate + NAD(+) in the intracellular. 2-Dehydro-3-deoxy-D-gluconate:NAD+ 5-oxidoreductase (EC 1.1.1.125, 1.1.1.127), encoded by EcDH1_0848 or MetaCyc_GJMW_865_MONOMER.
- acceptor beta-D-glucuronoside + H2O ⇌ D-glucopyranuronate + a primary alcohol in the intracellular. beta-D-glucuronoside glucuronosohydrolase (EC 3.2.1.31), encoded by EcDH1_2025.
- D-glucopyranuronate ⇌ D-fructuronate in the intracellular. D-glucuronate aldose-ketose-isomerase (EC 5.3.1.12), encoded by EcDH1_0609.
- H(+) + D-xylulose 5-phosphate(2-) + ADP ⇌ ATP + D-Xylulose in the intracellular. ATP:D-xylulose 5-phosphotransferase (EC 2.7.1.17), encoded by EcDH1_0146.
- D-xylose ⇌ D-Xylulose in the intracellular. D-xylose aldose-ketose-isomerase (EC 5.3.1.5), encoded by EcDH1_0145.
- H(+) + diphosphate(3-) + UDP-D-glucose(2-) ⇌ H(+) + UTP (3-) + alpha-D-glucose 1-phosphate(2-) in the intracellular. UTP:alpha-D-glucose-1-phosphate uridylyltransferase (EC 2.7.7.9), encoded by EcDH1_1615 or EcDH1_2413 or MetaCyc_GJMW_2460_MONOMER.
- D-Tagaturonate ⇌ alpha-D-galacturonate in the intracellular. D-Galacturonate aldose-ketose-isomerase (EC 5.3.1.12), encoded by EcDH1_0609.
- H2O + a pectin ⇌ methanol + Pectate in the intracellular. Pectin pectylhydrolase (EC 3.1.1.11), encoded by EcDH1_2870.
- 5-dehydro-4-deoxy-D-glucuronate ⇌ 3-deoxy-D-glycero-hexo-2,5-diulosonate in the intracellular. 5-Dehydro-4-deoxy-D-glucuronate ketol-isomerase (EC 5.3.1.17), encoded by EcDH1_0847 or MetaCyc_GJMW_864_MONOMER.

Genes: EcDH1_0327, MetaCyc_GJMW_329_MONOMER, MetaCyc_GJMW_1086_MONOMER, MetaCyc_GJMW_1720_MONOMER, MetaCyc_GJMW_3780_MONOMER, MetaCyc_GJMW_3992_MONOMER, EcDH1_0129, EcDH1_3797, MetaCyc_GJMW_130_MONOMER, MetaCyc_GJMW_3879_MONOMER, EcDH1_0130, EcDH1_2025, EcDH1_3537, EcDH1_3536, EcDH1_0127, EcDH1_3538, EcDH1_3795, MetaCyc_GJMW_128_MONOMER, MetaCyc_GJMW_3616_MONOMER, EcDH1_0128, EcDH1_3796, MetaCyc_GJMW_129_MONOMER, MetaCyc_GJMW_3878_MONOMER, EcDH1_0146, EcDH1_0145, EcDH1_1615, EcDH1_2413, MetaCyc_GJMW_2460_MONOMER, EcDH1_1629, MetaCyc_GJMW_1666_MONOMER, EcDH1_0609, EcDH1_3674, EcDH1_3675, MetaCyc_GJMW_3756_MONOMER, EcDH1_0610, MetaCyc_GJMW_622_MONOMER, EcDH1_2125, EcDH1_0135, EcDH1_2870, EcDH1_0847, MetaCyc_GJMW_864_MONOMER, EcDH1_0848, MetaCyc_GJMW_865_MONOMER, EcDH1_4080, EcDH1_4082